One subsystem of Path2Models BMID000000141890, a genome-scale metabolic model of Bacillus pseudofirmus (strain OF4): 6 reactions.
The model assigns no subsystems; reactions are grouped by the KEGG pathway of their KEGG reaction, so a group may be only a fragment of its pathway. Arrows are two-way because the pipeline did not curate directions.

1. 4,5:9,10-diseco-3-hydroxy-5,9,17-trioxoandrosta-1(10),2-diene-4-oate hydrolase ( (2Z,4Z)-2-hydroxyhexa-2,4-dienoate-forming), EC 3.7.1.17
   H2O + 3-Hydroxy-5,9,17-trioxo-4,5:9,10-disecoandrosta-1(10),2-dien-4-oate ⇌ H(+) + 2-Hydroxy-cis-hex-2,4-dienoate + 9,17-dioxo-1,2,3,4,10,19-hexanorandrostan-5-oate  (intracellular)
   KEGG R09883

2. 3,4-Dihydroxy-9,10-secoandrosta-1,3,5(10)-triene-9,17-dione:oxygen 4,5-oxidoreductase (decyclizing), EC 1.13.11.25
   H(+) + 3-Hydroxy-5,9,17-trioxo-4,5:9,10-disecoandrosta-1(10),2-dien-4-oate ⇌ 3,4-dihydroxy-9,10-secoandrosta-1,3,5(10)-triene-9,17-dione + dioxygen  (intracellular)
   KEGG R04597

3. 3-hydroxy-9,10-secoandrosta-1,3,5(10)-triene-9,17-dione,FMNH2:oxygen oxidoreductase, EC 1.14.14.12
   H(+) + H2O + 3,4-dihydroxy-9,10-secoandrosta-1,3,5(10)-triene-9,17-dione + flavin mononucleotide ⇌ FMNH2 + dioxygen + 3-hydroxy-9,10-secoandrosta-1,3,5(10)-triene-9,17-dione  (intracellular)
   KEGG R09819

4. R09885
   3-hydroxy-9,10-secoandrosta-1,3,5(10)-triene-9,17-dione ⇌ 9alpha-hydroxyandrosta-1,4-diene-3,17-dione  (intracellular)
   KEGG R09885

5. androsta-1,4-diene-3,17-dione,NADH:oxygen oxidoreductase (9alpha-hydroxylating), EC 1.14.13.142
   H2O + 9alpha-hydroxyandrosta-1,4-diene-3,17-dione + NAD(+) ⇌ H(+) + NADH(2-) + androsta-1,4-diene-3,17-dione + dioxygen  (intracellular)
   KEGG R09860

6. androstenedione:acceptor Delta1-oxidoreductase, EC 1.3.99.4
   androstenedione + an oxidized electron acceptor ⇌ AH2 + androsta-1,4-diene-3,17-dione  (intracellular)
   KEGG R09884

Subsystem: Steroid degradation